One subsystem of Path2Models BMID000000142653, a genome-scale metabolic model of Mycobacterium tuberculosis H37Rv: 41 reactions and 42 genes.
The model assigns no subsystems; reactions are grouped by the KEGG pathway of their KEGG reaction, so a group may be only a fragment of its pathway. Arrows are two-way because the pipeline did not curate directions.

1. ATP:UMP phosphotransferase, EC 2.7.4.14, 2.7.4.22, 2.7.4.25, 2.7.4.4
   UDP + ADP <-> ATP + UMP(2-)  (intracellular)
   Genes: RVBD_2883c or RVBD_1712

2. UMP:diphosphate phospho-alpha-D-ribosyltransferase, EC 2.4.2.9
   uracil + 5-phosphoribosyl diphosphate <-> diphosphate(3-) + UMP(2-)  (intracellular)
   Genes: RVBD_1379 or RVBD_3309c

3. Orotidine-5'-phosphate:diphosphate phospho-alpha-D-ribosyl-transferase, EC 2.4.2.10
   orotate + 5-phosphoribosyl diphosphate <-> diphosphate(3-) + orotidine 5'-phosphate(3-)  (intracellular)
   Genes: RVBD_0382c

4. orotidine-5'-phosphate carboxy-lyase (UMP-forming), EC 4.1.1.23
   H(+) + orotidine 5'-phosphate(3-) <-> CO(2) + UMP(2-)  (intracellular)
   Genes: RVBD_1385

5. Uridine triphosphate pyrophosphohydrolase, EC 3.1.3.31, 3.1.4.1, 3.6.1.19, 3.6.1.23, 3.6.1.8, 3.6.1.9
   H(+) + diphosphate(3-) + UMP(2-) <-> UTP (3-) + H2O  (intracellular)
   Genes: RVBD_1021 or RVBD_1341

6. UTP:RNA uridylyltransferase, EC 2.7.7.48, 2.7.7.52, 2.7.7.6
   diphosphate(3-) + A 3'-phosphopolynucleotide <-> UTP (3-) + A 3'-phosphopolynucleotide  (intracellular)
   Genes: RVBD_0667 or RVBD_0668 or RVBD_1390 or RVBD_3457c

7. polyribonucleotide:phosphate uridylyltransferase, EC 2.7.7.8
   UDP + A 3'-phosphopolynucleotide <-> A 3'-phosphopolynucleotide + phosphate  (intracellular)
   Genes: RVBD_2783c

8. CTP:RNA cytidylyltransferase (DNA-directed), EC 2.7.7.48, 2.7.7.6
   A 3'-phosphopolynucleotide + CTP(3-) <-> diphosphate(3-) + A 3'-phosphopolynucleotide  (intracellular)
   Genes: RVBD_0667 or RVBD_0668 or RVBD_1390 or RVBD_3457c

9. polyribonucleotide:phosphate cytidylyltransferase, EC 2.7.7.8
   CDP + A 3'-phosphopolynucleotide <-> A 3'-phosphopolynucleotide + phosphate  (intracellular)
   Genes: RVBD_2783c

10. Deoxycytidine triphosphate:DNA deoxynucleotidyltransferase (DNA-directed), EC 2.7.7.7
   diphosphate(3-) + DNA <-> dCTP(3-) + DNA  (intracellular)
   Genes: RVBD_0002 or RVBD_1547 or RVBD_1629 or RVBD_2191 or RVBD_2413c or RVBD_3644c or RVBD_3711c or RVBD_3721c

11. ATP:dCDP phosphotransferase, EC 2.7.4.6
   H(+) + ATP + dCDP <-> dCTP(3-) + ADP  (intracellular)
   Genes: RVBD_2445c

12. dCTP aminohydrolase, EC 3.5.4.13, 3.5.4.14
   H(+) + H2O + dCTP(3-) <-> NH4(+) + dUTP(3-)  (intracellular)
   Genes: RVBD_0321

13. dUTP nucleotidohydrolase, EC 3.6.1.19, 3.6.1.23
   H2O + dUTP(3-) <-> H(+) + diphosphate(3-) + dUMP  (intracellular)
   Genes: RVBD_2697c or RVBD_1021 or RVBD_1341

14. 5,10-methylenetetrahydrofolate,NADPH:dUMP C-methyltransferase, EC 2.1.1.148
   H(+) + (6R)-5,10-methylenetetrahydrofolate + dUMP + NADPH <-> dTMP + NADP(+) + (6S)-5,6,7,8-tetrahydrofolate  (intracellular)
   Genes: RVBD_2754c

15. 5,10-Methylenetetrahydrofolate:dUMP C-methyltransferase, EC 2.1.1.45
   (6R)-5,10-methylenetetrahydrofolate + dUMP <-> dTMP + dihydrofolate(2-)  (intracellular)
   Genes: RVBD_2764c

16. ATP:dTMP phosphotransferase, EC 2.7.4.12, 2.7.4.9
   dTDP + ADP <-> dTMP + ATP  (intracellular)
   Genes: RVBD_3247c

17. NADPH:oxidized-thioredoxin oxidoreductase, EC 1.6.4.5, 1.8.1.9
   H(+) + thioredoxin disulfide + NADPH <-> thioredoxin + NADP(+)  (intracellular)
   Genes: RVBD_3913

18. 2'-Deoxyuridine 5'-diphosphate:oxidized-thioredoxin 2'-oxidoreductase, EC 1.17.4.1
   thioredoxin + UDP <-> thioredoxin disulfide + H2O + dUDP  (intracellular)
   Genes: RVBD_0233 or RVBD_0570 or RVBD_1981c or RVBD_3048c or RVBD_3051c

19. ATP:dUDP phosphotransferase, EC 2.7.4.6
   H(+) + ATP + dUDP <-> dUTP(3-) + ADP  (intracellular)
   Genes: RVBD_2445c

20. ATP:dUMP phosphotransferase, EC 2.7.4.14, 2.7.4.22, 2.7.4.25, 2.7.4.4, 2.7.4.9, 2.7.4.-
   dUDP + ADP <-> dUMP + ATP  (intracellular)
   Genes: RVBD_3247c

21. 2'-Deoxycytidine diphosphate:oxidized-thioredoxin 2'-oxidoreductase, EC 1.17.4.1
   thioredoxin + CDP <-> thioredoxin disulfide + H2O + dCDP  (intracellular)
   Genes: RVBD_0233 or RVBD_0570 or RVBD_1981c or RVBD_3048c or RVBD_3051c

22. ATP:dCMP phosphotransferase, EC 2.7.4.14, 2.7.4.25, 2.7.4.-
   dCDP + ADP <-> dCMP(2-) + ATP  (intracellular)
   Genes: RVBD_1712

23. dCDP nucleotidohydrolase, EC 3.6.1.12, 3.6.1.15, 3.6.1.19, 3.6.1.6, 3.6.1.9
   H2O + dCDP <-> H(+) + dCMP(2-) + phosphate  (intracellular)
   Genes: RVBD_1712

24. deoxythymidine triphosphate:DNA deoxynucleotidyltransferase (DNA-directed), EC 2.7.7.7
   diphosphate(3-) + DNA <-> dTTP(3-) + DNA  (intracellular)
   Genes: RVBD_0002 or RVBD_1547 or RVBD_1629 or RVBD_2191 or RVBD_2413c or RVBD_3644c or RVBD_3711c or RVBD_3721c

25. ATP:dTDP phosphotransferase, EC 2.7.4.6
   H(+) + dTDP + ATP <-> dTTP(3-) + ADP  (intracellular)
   Genes: RVBD_2445c

26. CTP aminohydrolase, EC 3.5.4.13
   H(+) + H2O + CTP(3-) <-> UTP (3-) + NH4(+)  (intracellular)
   Genes: RVBD_0321

27. UTP:ammonia ligase (ADP-forming), EC 6.3.4.2
   2 H(+) + CTP(3-) + ADP + phosphate <-> UTP (3-) + NH4(+) + ATP  (intracellular)
   Genes: RVBD_1699

28. Cytidine aminohydrolase, EC 3.5.4.5
   H(+) + H2O + cytidine <-> NH4(+) + uridine  (intracellular)
   Genes: RVBD_3315c

29. Deoxycytidine aminohydrolase, EC 3.5.4.14, 3.5.4.5
   H(+) + H2O + 2'-deoxycytidine <-> NH4(+) + 2'-deoxyuridine  (intracellular)
   Genes: RVBD_3315c

30. deoxyuridine:orthophosphate 2-deoxy-D-ribosyltransferase, EC 2.4.2.1, 2.4.2.2, 2.4.2.23, 2.4.2.4
   2'-deoxyuridine + phosphate <-> uracil + 2-deoxy-alpha-D-ribose 1-phosphate(2-)  (intracellular)
   Genes: RVBD_3307 or RVBD_3314c

31. thymidine:phosphate deoxy-alpha-D-ribosyltransferase, EC 2.4.2.2, 2.4.2.4
   thymidine + phosphate <-> thymine + 2-deoxy-alpha-D-ribose 1-phosphate(2-)  (intracellular)
   Genes: RVBD_3314c

32. ATP:UDP phosphotransferase, EC 2.7.4.6
   H(+) + UDP + ATP <-> UTP (3-) + ADP  (intracellular)
   Genes: RVBD_2445c

33. UTP:L-glutamine amido-ligase (ADP-forming), EC 6.3.4.2
   2 H(+) + CTP(3-) + ADP + L-glutamate + phosphate <-> UTP (3-) + H2O + ATP + L-glutamine zwitterion  (intracellular)
   Genes: RVBD_1699

34. hydrogen-carbonate:L-glutamine amido-ligase (ADP-forming, carbamate-phosphorylating), EC 6.3.5.5
   H2O + 2 ATP + L-glutamine zwitterion + bicarbonate <-> 2 H(+) + carbamoyl phosphate(2-) + 2 ADP + L-glutamate + phosphate  (intracellular)
   Genes: RVBD_1383 or RVBD_1384

35. carbamoyl-phosphate:L-aspartate carbamoyltransferase, EC 2.1.3.2
   H(+) + N-carbamoyl-L-aspartate(2-) + phosphate <-> carbamoyl phosphate(2-) + L-aspartate(1-)  (intracellular)
   Genes: RVBD_1380

36. (S)-dihydroorotate:fumarate oxidoreductase, EC 1.3.98.1
   orotate + succinate(2-) <-> (S)-dihydroorotate + fumarate(2-)  (intracellular)
   Genes: RVBD_2139

37. (S)-dihydroorotate amidohydrolase, EC 3.5.2.3
   H2O + (S)-dihydroorotate <-> H(+) + N-carbamoyl-L-aspartate(2-)  (intracellular)
   Genes: RVBD_1381

38. (S)-dihydroorotate:quinone oxidoreductase, EC 1.3.5.2
   orotate + a quinol <-> a quinone + (S)-dihydroorotate  (intracellular)
   Genes: RVBD_2139

39. (S)-dihydroorotate:NAD+ oxidoreductase, EC 1.3.1.14, 1.3.3.2, 1.3.99.11
   H(+) + NADH(2-) + orotate <-> (S)-dihydroorotate + NAD(+)  (intracellular)
   Genes: RVBD_2139

40. ATP:CDP phosphotransferase, EC 2.7.4.3, 2.7.4.6
   H(+) + CDP + ATP <-> CTP(3-) + ADP  (intracellular)
   Genes: RVBD_2445c

41. ATP:CMP phosphotransferase, EC 2.7.4.14, 2.7.4.25, 2.7.4.3
   CDP + ADP <-> ATP + CMP  (intracellular)
   Genes: RVBD_1712

Subsystem: Pyrimidine metabolism